glucose and glucose-1-phosphate degradation in an organism or community that the file does not name
Subsystem of ccme_p (ZOROLOLO/Chroococcidiopsis_GEM), a genome-scale metabolic model of an organism or community that the file does not name. It holds 42 reactions and 1 gene.

reaction | equation | compartment | EC | gene rule | PMID
rxn00216_c0: ATP:D-glucose 6-phosphotransferase | D-Glucose + ATP -> H+ + ADP + D-glucose-6-phosphate | cytosol | 2.7.1.1, 2.7.1.2 | NZ_CP083761_1_2573 | -
rxn00704_c0: alpha-D-Glucose 1-phosphate 1,6-phosphomutase | Glucose-1-phosphate <-> D-glucose-6-phosphate | cytosol | 5.4.2.2 | - | -
rxn00518_c0: ITP:D-glucose 6-phosphotransferase | D-Glucose + ITP -> H+ + D-glucose-6-phosphate + IDP | cytosol | 2.7.1.1, 2.7.1.2 | NZ_CP083761_1_2573 | -
rxn00547_c0: ATP:D-fructose 6-phosphotransferase | ATP + D-Fructose -> H+ + ADP + D-fructose-6-phosphate | cytosol | 2.7.1.1, 2.7.1.2 | NZ_CP083761_1_2573 | -
rxn00635_c0: ITP:D-fructose 6-phosphotransferase | ITP + D-Fructose -> H+ + IDP + D-fructose-6-phosphate | cytosol | 2.7.1.1, 2.7.1.2 | NZ_CP083761_1_2573 | -
rxn00778_c0: D-Ribose 1,5-phosphomutase | Ribose 1-phosphate <-> ribose-5-phosphate | cytosol | 5.4.2.2 | - | -
rxn00841_c0: dATP:D-glucose 6-phosphotransferase | D-Glucose + dATP -> H+ + D-glucose-6-phosphate + dADP | cytosol | 2.7.1.1, 2.7.1.2 | NZ_CP083761_1_2573 | -
rxn00842_c0: dATP:D-fructose 6-phosphotransferase | D-Fructose + dATP -> H+ + D-fructose-6-phosphate + dADP | cytosol | 2.7.1.1, 2.7.1.2 | NZ_CP083761_1_2573 | -
rxn00975_c0: ATP:D-mannose 6-phosphotransferase | ATP + D-Mannose -> H+ + ADP + D-mannose-6-phosphate | cytosol | 2.7.1.1, 2.7.1.2 | NZ_CP083761_1_2573 | -
rxn00976_c0: ITP:D-mannose 6-phosphotransferase | ITP + D-Mannose -> H+ + IDP + D-mannose-6-phosphate | cytosol | 2.7.1.1, 2.7.1.2 | NZ_CP083761_1_2573 | -
rxn00978_c0: dATP:D-mannose 6-phosphotransferase | dATP + D-Mannose -> H+ + D-mannose-6-phosphate + dADP | cytosol | 2.7.1.1, 2.7.1.2 | NZ_CP083761_1_2573 | -
rxn01169_c0: ATP:beta-D-glucose 6-phosphotransferase | beta-D-Glucose + ATP -> H+ + ADP + beta-D-Glucose 6-phosphate | cytosol | 2.7.1.1, 2.7.1.2 | NZ_CP083761_1_2573 | -
rxn12204_c0: alpha-D-glucose 1,6-phosphomutase | Glucose-1-phosphate <-> beta-D-Glucose 6-phosphate | cytosol | 5.4.2.2 | - | -
rxn01439_c0: ATP:D-glucosamine 6-phosphotransferase | ATP + GLUM -> H+ + ADP + D-Glucosamine phosphate | cytosol | 2.7.1.1, 2.7.1.2 | NZ_CP083761_1_2573 | -
rxn01442_c0: ITP:D-glucosamine 6-phosphotransferase | ITP + GLUM -> H+ + IDP + D-Glucosamine phosphate | cytosol | 2.7.1.1, 2.7.1.2 | NZ_CP083761_1_2573 | -
rxn01443_c0: dATP:D-glucosamine 6-phosphotransferase | dATP + GLUM -> H+ + D-Glucosamine phosphate + dADP | cytosol | 2.7.1.1, 2.7.1.2 | NZ_CP083761_1_2573 | -
rxn02042_c0: ATP:D-hexose 6-phosphotransferase | ATP + D-Hexose -> ADP + D-Hexose 6-phosphate | cytosol | 2.7.1.1, 2.7.1.2 | NZ_CP083761_1_2573 | -
rxn02043_c0: ITP:D-hexose 6-phosphotransferase | ITP + D-Hexose -> IDP + D-Hexose 6-phosphate | cytosol | 2.7.1.1, 2.7.1.2 | NZ_CP083761_1_2573 | -
rxn02044_c0: dATP:D-hexose 6-phosphotransferase | dATP + D-Hexose -> dADP + D-Hexose 6-phosphate | cytosol | 2.7.1.1, 2.7.1.2 | NZ_CP083761_1_2573 | -
rxn02057_c0: ATP:D-hexose 6-phosphotransferase | ATP + Sorbitol -> H+ + ADP + Sorbitol 6-phosphate | cytosol | 2.7.1.1, 2.7.1.2 | NZ_CP083761_1_2573 | -
rxn02059_c0: ITP:D-hexose 6-phosphotransferase | ITP + Sorbitol -> H+ + IDP + Sorbitol 6-phosphate | cytosol | 2.7.1.1, 2.7.1.2 | NZ_CP083761_1_2573 | -
rxn02060_c0: dATP:D-hexose 6-phosphotransferase | dATP + Sorbitol -> H+ + dADP + Sorbitol 6-phosphate | cytosol | 2.7.1.1, 2.7.1.2 | NZ_CP083761_1_2573 | -
rxn02379_c0: alpha-D-Hexose 1-phosphate 1,6-phosphomutase | alpha-D-Hexose 1-phosphate <-> alpha-D-Hexose 6-phosphate | cytosol | 5.4.2.2 | - | -
rxn15058_c0: ITP:D-glucose 6-phosphotransferase | ITP + ALPHA-D-GLUCOSE -> H+ + IDP + 6-O-phosphonato-alpha-D-glucopyranose | cytosol | 2.7.1.1, 2.7.1.2 | NZ_CP083761_1_2573 | -
rxn15059_c0: ITP:D-glucose 6-phosphotransferase | beta-D-Glucose + ITP -> H+ + IDP + beta-D-Glucose 6-phosphate | cytosol | 2.7.1.1, 2.7.1.2 | NZ_CP083761_1_2573 | -
rxn15081_c0: ATP:D-fructose 6-phosphotransferase | ATP + D-Fructose -> H+ + ADP + 6-O-phosphonato-beta-D-fructofuranose | cytosol | 2.7.1.1, 2.7.1.2 | NZ_CP083761_1_2573 | -
rxn15084_c0: ITP:D-fructose 6-phosphotransferase | ITP + D-Fructose -> H+ + IDP + 6-O-phosphonato-beta-D-fructofuranose | cytosol | 2.7.1.1, 2.7.1.2 | NZ_CP083761_1_2573 | -
rxn15115_c0: D-Ribose 1,5-phosphomutase | Ribose 1-phosphate <-> alpha-D-Ribose 5-phosphate | cytosol | 5.4.2.2 | - | -
rxn15148_c0: dATP:D-glucose 6-phosphotransferase | dATP + ALPHA-D-GLUCOSE -> H+ + dADP + 6-O-phosphonato-alpha-D-glucopyranose | cytosol | 2.7.1.1, 2.7.1.2 | NZ_CP083761_1_2573 | -
rxn15149_c0: dATP:D-glucose 6-phosphotransferase | beta-D-Glucose + dATP -> H+ + dADP + beta-D-Glucose 6-phosphate | cytosol | 2.7.1.1, 2.7.1.2 | NZ_CP083761_1_2573 | -
rxn15150_c0: dATP:D-fructose 6-phosphotransferase | D-Fructose + dATP -> H+ + dADP + 6-O-phosphonato-beta-D-fructofuranose | cytosol | 2.7.1.1, 2.7.1.2 | NZ_CP083761_1_2573 | -
rxn15173_c0: ATP:D-mannose 6-phosphotransferase | ATP + ALPHA-D-MANNOSE -> H+ + ADP + D-mannose-6-phosphate | cytosol | 2.7.1.1, 2.7.1.2 | NZ_CP083761_1_2573 | -
rxn15174_c0: ATP:D-mannose 6-phosphotransferase | ATP + beta-D-Mannose -> H+ + ADP + D-mannose-6-phosphate | cytosol | 2.7.1.1, 2.7.1.2 | NZ_CP083761_1_2573 | -
rxn15175_c0: ITP:D-mannose 6-phosphotransferase | ITP + ALPHA-D-MANNOSE -> H+ + IDP + D-mannose-6-phosphate | cytosol | 2.7.1.1, 2.7.1.2 | NZ_CP083761_1_2573 | -
rxn15176_c0: ITP:D-mannose 6-phosphotransferase | ITP + beta-D-Mannose -> H+ + IDP + D-mannose-6-phosphate | cytosol | 2.7.1.1, 2.7.1.2 | NZ_CP083761_1_2573 | -
rxn15180_c0: dATP:D-mannose 6-phosphotransferase | dATP + ALPHA-D-MANNOSE -> H+ + D-mannose-6-phosphate + dADP | cytosol | 2.7.1.1, 2.7.1.2 | NZ_CP083761_1_2573 | -
rxn15181_c0: dATP:D-mannose 6-phosphotransferase | dATP + beta-D-Mannose -> H+ + D-mannose-6-phosphate + dADP | cytosol | 2.7.1.1, 2.7.1.2 | NZ_CP083761_1_2573 | -
rxn15249_c0: ATP:alpha-D-glucose 6-phosphotransferase | ATP + ALPHA-D-GLUCOSE -> H+ + ADP + 6-O-phosphonato-alpha-D-glucopyranose | cytosol | 2.7.1.1, 2.7.1.2 | NZ_CP083761_1_2573 | -
rxn15284_c0: ATP:D-glucosamine 6-phosphotransferase | ATP + beta-D-Glucosamine -> H+ + ADP + D-Glucosamine phosphate | cytosol | 2.7.1.1, 2.7.1.2 | NZ_CP083761_1_2573 | -
rxn15287_c0: ITP:D-glucosamine 6-phosphotransferase | ITP + beta-D-Glucosamine -> H+ + IDP + D-Glucosamine phosphate | cytosol | 2.7.1.1, 2.7.1.2 | NZ_CP083761_1_2573 | -
rxn15288_c0: dATP:D-glucosamine 6-phosphotransferase | dATP + beta-D-Glucosamine -> H+ + D-Glucosamine phosphate + dADP | cytosol | 2.7.1.1, 2.7.1.2 | NZ_CP083761_1_2573 | -
rxn15435_c0: ATP:D-fructose 6-phosphotransferase | ATP + FRUCTOSE -> H+ + ADP + 6-O-phosphonato-beta-D-fructofuranose | cytosol | 2.7.1.1, 2.7.1.2 | NZ_CP083761_1_2573 | -